iEco1345_Sakai (cslavenc/allofbiologyateth): Murein Biosynthesis
Organism: an organism or community that the file does not name
15 reactions and 10 genes.

1. murein polymerizing transglycosylase (r_MPTG)
   2 Undecaprenyl-diphospho-N-acetylmuramoyl-(N-acetylglucosamine)-L-ala-D-glu-meso-2,6-diaminopimeloyl-D-ala-D-ala [cytosol] → 2 H+ [cytosol] + two linked disacharide pentapeptide murein units (uncrosslinked, middle of chain) [periplasm] + 2 Undecaprenyl diphosphate [cytosol]
   Genes: (ECs3385) or (ECs0153) or (ECs4238)

2. murein crosslinking transpeptidase 1A:(A2pm->D-ala) (periplasm) (r_MCTP1APP)
   two linked disacharide pentapeptide murein units (uncrosslinked, middle of chain) → two disacharide linked murein units, pentapeptide crosslinked tetrapeptide (A2pm->D-ala) (middle of chain) + D-Alanine  (periplasm)
   Genes: (ECs0088) or (ECs0673) or (ECs0153) or (ECs4238)

3. murein D,D-carboxypeptidase (murein5px4p) (periplasm) (r_MDDCP1PP), EC 3.4.16.4
   H2O + two disacharide linked murein units, pentapeptide crosslinked tetrapeptide (A2pm->D-ala) (middle of chain) → two disacharide linked murein units, tetrapeptide corsslinked tetrapeptide (A2pm->D-ala) (middle of chain) + D-Alanine  (periplasm)
   Genes: (ECs0670) or (ECs4061) or (ECs0919) or (ECs2812)

4. murein L,D-carboxypeptidase (murein5px4p) (periplasm) (r_MLDCP1APP), EC 3.4.17.13
   H2O + two disacharide linked murein units, pentapeptide crosslinked tetrapeptide (A2pm->D-ala) (middle of chain) → two disacharide linked murein units, tripeptide crosslinked tetrapeptide (A2pm->D-ala) (middle of chain) + D-Alanyl-D-alanine  (periplasm)
   Genes: NONE

5. murein crosslinking transpeptidase 1B:(A2pm->A2pm) (periplasm) (r_MCTP1BPP)
   two linked disacharide pentapeptide murein units (uncrosslinked, middle of chain) → two disacharide linked murein units, pentapeptide corsslinked tripeptide (A2pm->A2pm) (middle of chain) + D-Alanyl-D-alanine  (periplasm)
   Genes: (ECs0153) or (ECs4238)

6. murein L,D-carboxypeptidase (murein5px3p) (periplasm) (r_MLDCP3APP), EC 3.4.17.13
   H2O + two disacharide linked murein units, pentapeptide corsslinked tripeptide (A2pm->A2pm) (middle of chain) → D-Alanyl-D-alanine + two disacharide linked murein units, tripeptide crosslinked tripeptide (A2pm->A2pm) (middle of chain)  (periplasm)
   Genes: NONE

7. murein D,D-carboxypeptidase (murein5p5p) (periplasm) (r_MDDCP3PP), EC 3.4.16.4
   H2O + two linked disacharide pentapeptide murein units (uncrosslinked, middle of chain) → two linked disacharide pentapeptide and tetrapeptide murein units (uncrosslinked, middle of chain) + D-Alanine  (periplasm)
   Genes: (ECs0670) or (ECs4061) or (ECs0919) or (ECs2812)

8. murein D,D-carboxypeptidase (murein5p4p) (periplasm) (r_MDDCP4PP), EC 3.4.16.4
   H2O + two linked disacharide pentapeptide and tetrapeptide murein units (uncrosslinked, middle of chain) → D-Alanine + two linked disacharide tetrapeptide murein units (uncrosslinked, middle of chain)  (periplasm)
   Genes: (ECs0670) or (ECs4061) or (ECs0919) or (ECs2812)

9. murein L,D-carboxypeptidase (murein4p4p) (periplasm) (r_MLDCP1BPP), EC 3.4.17.13
   H2O + two linked disacharide tetrapeptide murein units (uncrosslinked, middle of chain) → two linked disacharide tetrapeptide and tripeptide murein units (uncrosslinked, middle of chain) + D-Alanine  (periplasm)
   Genes: NONE

10. murein L,D-carboxypeptidase (murein4p3p) (periplasm) (r_MLDCP2BPP), EC 3.4.17.13
   H2O + two linked disacharide tetrapeptide and tripeptide murein units (uncrosslinked, middle of chain) → two linked disacharide tripeptide murein units (uncrosslinked, middle of chain) + D-Alanine  (periplasm)
   Genes: NONE

11. murein L,D-carboxypeptidase (murein5p5p) (periplasm) (r_MLDCP2APP), EC 3.4.17.13
   H2O + two linked disacharide pentapeptide murein units (uncrosslinked, middle of chain) → D-Alanyl-D-alanine + two linked disacharide pentapeptide and tripeptide murein units (uncrosslinked, middle of chain)  (periplasm)
   Genes: NONE

12. murein D,D-carboxypeptidase (murein5p3p) (periplasm) (r_MDDCP5PP), EC 3.4.16.4
   H2O + two linked disacharide pentapeptide and tripeptide murein units (uncrosslinked, middle of chain) → two linked disacharide tetrapeptide and tripeptide murein units (uncrosslinked, middle of chain) + D-Alanine  (periplasm)
   Genes: (ECs0670) or (ECs4061) or (ECs0919) or (ECs2812)

13. murein polymerizing transglycosylase 2 (three linked units) (r_MPTG2)
   two linked disacharide pentapeptide murein units (uncrosslinked, middle of chain) [periplasm] + Undecaprenyl-diphospho-N-acetylmuramoyl-(N-acetylglucosamine)-L-ala-D-glu-meso-2,6-diaminopimeloyl-D-ala-D-ala [cytosol] → H+ [cytosol] + three linked disacharide pentapeptide murein units (uncrosslinked, middle of chain) [periplasm] + Undecaprenyl diphosphate [cytosol]
   Genes: (ECs0153) or (ECs3385) or (ECs4238)

14. murein crosslinking transpeptidase 1A:(A2pm->D-ala) (periplasm) (r_MCTP2APP)
   three linked disacharide pentapeptide murein units (uncrosslinked, middle of chain) → three disacharide linked murein units (pentapeptide crosslinked tetrapeptide (A2pm->D-ala) tetrapeptide corsslinked tetrapeptide (A2pm->D-ala)) (middle of chain) + 2 D-Alanine  (periplasm)
   Genes: (ECs0088) or (ECs0673) or (ECs4238) or (ECs0153)

15. murein D,D-carboxypeptidase (murein5px4px4p) (periplasm) (r_MDDCP2PP), EC 3.4.16.4
   H2O + three disacharide linked murein units (pentapeptide crosslinked tetrapeptide (A2pm->D-ala) tetrapeptide corsslinked tetrapeptide (A2pm->D-ala)) (middle of chain) → three disacharide linked murein units (tetrapeptide crosslinked tetrapeptide (A2pm->D-ala) and tetrapeptide corsslinked tetrapeptide (A2pm->D-ala)) (middle of chain) + D-Alanine  (periplasm)
   Genes: (ECs0670) or (ECs4061) or (ECs0919) or (ECs2812)